NADH to cytochrome bd oxidase electron transfer II in Enterobacter hormaechei
Subsystem of Enterobacter-Hormaechei (paromita98/RECONSTRUCTION-OF-GENOME-SCALE-METABOLIC-MODEL), a genome-scale metabolic model of Enterobacter hormaechei. It holds 3 reactions and 18 genes.

reaction | equation | compartment | EC | gene rule | PMID
rxn06108_c0: NADH:ubiquinone oxidoreductase | H+ + NADH + Q -> NAD + QH2 | cytosol | 1.6.5.9 | (NZ_CP035385_1_3274897_3273443 and NZ_CP035385_1_3276433_3274907 and NZ_CP035385_1_3278435_3276633 and NZ_CP035385_1_3279285_3278734 and (NZ_CP035385_1_3279838_3279299 or NZ_CP035385_1_3288464_3288027) and NZ_CP035385_1_3280830_3279862 and NZ_CP035385_1_3283550_3280833 and NZ_CP035385_1_3284942_3283608 and NZ_CP035385_1_3285439_3284942 and NZ_CP035385_1_3288008_3287337 and NZ_CP035385_1_880134_880904 and NZ_CP035385_1_880927_881541) or NZ_CP035385_1_1237245_1238807 | -
rxn08288_c0: cytochrome oxidase bd (ubiquinol-8: 2 protons) (periplasm) | 2 H+ [cytosol] + 0.5 O2 [cytosol] + Ubiquinol-8 [cytosol] -> H2O [cytosol] + 2 H+ [extracellular space] + Ubiquinone-8 [cytosol] | several | 7.1.1.7, 1.10.3.14 | (NZ_CP035385_1_1336148_1337713 or NZ_CP035385_1_2490921_2492291 or NZ_CP035385_1_3804985_3806373) and NZ_CP035385_1_1337732_1338868 | -
rxn12494_c0: ubiquinol oxidase | 4 H+ [cytosol] + O2 [cytosol] + 2 Ubiquinol-8 [cytosol] -> 2 H2O [cytosol] + 4 H+ [extracellular space] + 2 Ubiquinone-8 [cytosol] | several | 7.1.1.7, 1.10.3.14 | (NZ_CP035385_1_1336148_1337713 or NZ_CP035385_1_2490921_2492291 or NZ_CP035385_1_3804985_3806373) and NZ_CP035385_1_1337732_1338868 | -